One subsystem of Path2Models BMID000000141474, a genome-scale metabolic model of Roseobacter denitrificans (strain ATCC 33942 / OCh 114): 26 reactions and 38 genes.
The model assigns no subsystems; reactions are grouped by the KEGG pathway of their KEGG reaction, so a group may be only a fragment of its pathway. Arrows are two-way because the pipeline did not curate directions.

- CoA + acetoacetyl-CoA(4-) <-> 2 acetyl-CoA(4-) in the intracellular. Acetyl-CoA:acetyl-CoA C-acetyltransferase (EC 2.3.1.16, 2.3.1.9), encoded by RD1_0025 or RD1_0201 or RD1_3394 or RD1_3972. KEGG R00238.
- H(+) + malonyl-CoA(5-) <-> CO(2) + acetyl-CoA(4-) in the intracellular. malonyl-CoA carboxy-lyase (acetyl-CoA-forming) (EC 4.1.1.9), encoded by RD1_1475. KEGG R00233.
- CoA + 3-oxopropanoate + NAD(+) <-> NADH(2-) + CO(2) + acetyl-CoA(4-) in the intracellular. 3-Oxopropanoate:NAD+ oxidoreductase (decarboxylating, CoA-acetylating) (EC 1.2.1.-, 1.2.1.18, 1.2.1.27), encoded by RD1_2990 or MetaCyc_GJIZ_2815_MONOMER. KEGG R00705.
- CO(2) + acetyl-CoA(4-) + NADPH <-> CoA + 3-oxopropanoate + NADP(+) in the intracellular. 3-Oxopropanoate:NADP+ oxidoreductase (decarboxylating, CoA-acetylating) (EC 1.2.1.-, 1.2.1.18), encoded by RD1_2990. KEGG R00706.
- 3-oxopropanoate + L-glutamate <-> beta-alanine zwitterion + 2-oxoglutarate in the intracellular. beta-alanine:2-oxoglutarate aminotransferase (EC 2.6.1.19, 2.6.1.55), encoded by RD1_0839 or MetaCyc_GJIZ_784_MONOMER. KEGG R00908.
- 3-oxopropanoate + L-alanine zwitterion <-> beta-alanine zwitterion + pyruvate in the intracellular. L-Alanine:3-oxopropanoate aminotransferase (EC 2.6.1.18), encoded by RD1_0839 or MetaCyc_GJIZ_2207_MONOMER. KEGG R00907.
- H(+) + malonyl-CoA(5-) + NADPH <-> CoA + 3-oxopropanoate + NADP(+) in the intracellular. 3-oxopropanoate:NADP+ oxidoreductase (CoA-malonylating) (EC 1.2.1.-, 1.2.1.18, 1.2.1.75), encoded by RD1_2990. KEGG R00740.
- H(+) + NADH(2-) + 3-oxopropanoate <-> NAD(+) + 3-hydroxypropanoate in the intracellular. 3-hydroxypropanoate:NAD+ oxidoreductase (EC 1.1.1.59), encoded by MetaCyc_GJIZ_3860_MONOMER. KEGG R01608.
- H(+) + CoA + 3-hydroxypropanoate <-> 3-hydroxypropanoyl-CoA(4-) + H2O in the intracellular. R03158 (EC 3.1.2.4), no gene assigned. KEGG R03158.
- H2O + acryloyl-CoA(4-) <-> 3-hydroxypropanoyl-CoA(4-) in the intracellular. 3-Hydroxypropionyl-CoA hydro-lyase (EC 4.2.1.116, 4.2.1.17), encoded by RD1_3973 or MetaCyc_GJIZ_193_MONOMER. KEGG R03045.
- CoA + NAD(+) + (S)-methylmalonate semialdehyde <-> NADH(2-) + CO(2) + propionyl-CoA(4-) in the intracellular. (S)-Methylmalonate semialdehyde:NAD+ oxidoreductase (CoA-propanoylating) (EC 1.2.1.27), encoded by RD1_2990. KEGG R00935.
- H(+) + NADH(2-) + (R)-methylmalonyl-CoA(5-) <-> CoA + NAD(+) + (S)-methylmalonate semialdehyde in the intracellular. 3-Oxopropanoate:NAD+ oxidoreductase (decarboxylating, CoA-acetylating) (EC 1.2.1.18), encoded by RD1_2990. KEGG R03381.
- H(+) + NADH(2-) + propanal <-> propan-1-ol + NAD(+) in the intracellular. Propane-1,3-diol:NAD+ 1-oxidoreductase (EC 1.1.1.1, 1.1.1.202), encoded by MetaCyc_GJIZ_976_MONOMER or MetaCyc_GJIZ_1488_MONOMER or MetaCyc_GJIZ_2713_MONOMER. KEGG R02377.
- H(+) + (S)-methylmalonyl-CoA(5-) + ADP + phosphate <-> ATP + bicarbonate + propionyl-CoA(4-) in the intracellular. Propanoyl-CoA:carbon-dioxide ligase (ADP-forming) (EC 6.4.1.3), encoded by RD1_2028 or RD1_2032. KEGG R01859.
- H(+) + malonyl-CoA(5-) + ADP + phosphate <-> acetyl-CoA(4-) + ATP + bicarbonate in the intracellular. Acetyl-CoA:carbon-dioxide ligase (ADP-forming) (EC 6.4.1.2), encoded by RD1_0328 or RD1_0998 or RD1_2850 or RD1_2851. KEGG R00742.
- acetate + propionyl-CoA(4-) <-> acetyl-CoA(4-) + propionate in the intracellular. Acetyl-CoA:propanoate CoA-transferase (EC 2.8.3.1), encoded by RD1_0510. KEGG R00928.
- H(+) + ATP + propionate <-> diphosphate(3-) + propanoyl-AMP(1-) in the intracellular. ATP:propanoate adenylyltransferase (EC 2.8.3.1, 6.2.1.1, 6.2.1.17), encoded by RD1_3986 or RD1_0612 or RD1_1117 or RD1_2332. KEGG R01354.
- H(+) + AMP + propionyl-CoA(4-) <-> CoA + propanoyl-AMP(1-) in the intracellular. Propionyladenylate:CoA propionyltransferase (EC 6.2.1.1, 6.2.1.17), encoded by RD1_3986 or RD1_0612 or RD1_1117 or RD1_2332. KEGG R00926.
- ATP + propionate <-> propanoyl phosphate + ADP in the intracellular. ATP:propanoate phosphotransferase (EC 2.7.2.1, 2.7.2.15), encoded by RD1_3831. KEGG R01353.
- CoA + propanoyl phosphate <-> propionyl-CoA(4-) + phosphate in the intracellular. propanoyl-CoA:phosphate propanoyltransferase (EC 2.3.1.8, 2.3.1.n10), encoded by RD1_0821. KEGG R00921.
- Electron-transferring flavoprotein + propionyl-CoA(4-) <-> a reduced electron-transfer flavoprotein + acryloyl-CoA(4-) in the intracellular. Propanoyl-CoA:(acceptor) 2,3-oxidoreductase (EC 1.3.8.7, 1.3.99.3), encoded by RD1_0611 or RD1_2065 or RD1_3969. KEGG R04432.
- (S)-lactate + propionyl-CoA(4-) <-> lactoyl-CoA(4-) + propionate in the intracellular. lactoyl-CoA:propanoate CoA-transferase (EC 2.8.3.1), encoded by RD1_0510. KEGG R01449.
- ADP + phosphate + succinyl-CoA(5-) <-> CoA + succinate(2-) + ATP in the intracellular. Succinate:CoA ligase (ADP-forming) (EC 6.2.1.4, 6.2.1.5), encoded by RD1_1163 or RD1_1611 or RD1_1615 or RD1_4245. KEGG R00405.
- H(+) + CoA + succinate(2-) + GTP <-> GDP(2-) + phosphate + succinyl-CoA(5-) in the intracellular. Succinate:CoA ligase (GDP-forming) (EC 6.2.1.4), encoded by RD1_1163 or RD1_1611 or RD1_1615 or RD1_4245. KEGG R00432.
- succinyl-CoA(5-) <-> (R)-methylmalonyl-CoA(5-) in the intracellular. (R)-Methylmalonyl-CoA CoA-carbonylmutase (EC 5.4.99.2), encoded by RD1_2035. KEGG R00833.
- (R)-methylmalonyl-CoA(5-) <-> (S)-methylmalonyl-CoA(5-) in the intracellular. Methylmalonyl-CoA epimerase (EC 5.1.99.1), encoded by RD1_1179. KEGG R02765.

Subsystem: Propanoate metabolism